Inorganic Ion Transport and Metabolism in Campylobacter showae CSUNSWCD
Subsystem of EMBL GEMs Campylobacter showae CSUNSWCD, a genome-scale metabolic model of Campylobacter showae CSUNSWCD. It holds 22 reactions and 8 genes.
The model file names no subsystems; reactions are grouped by the subsystem or pathway that their identifiers have in BiGG, VMH, KEGG or MetaCyc, so a group may be only a fragment of its pathway.

reaction | equation | compartment | EC | gene rule | PMID
Calcium / sodium antiporter (1:1) | Calcium [cytosol] + Sodium [periplasm] ⇌ Sodium [cytosol] + Calcium [periplasm] | several | - | - | -
Chloride transport out via proton antiport (2:1) (periplasm) | H+ [cytosol] + 2 Chloride [periplasm] → 2 Chloride [cytosol] + H+ [periplasm] | several | - | - | -
Cobalt (Co+2) transport out via proton antiport (periplasm) | Co2+ [cytosol] + H+ [periplasm] → H+ [cytosol] + Co2+ [periplasm] | several | - | WP_009496754.1 | -
Potassium transport in via proton symport (periplasm) | H+ [periplasm] + Potassium [periplasm] → H+ [cytosol] + Potassium [cytosol] | several | - | WP_081585286.1 | -
Magnesium (Mg+2) ABC transporter (ubtake, periplasm) | ATP [cytosol] + H2O [cytosol] + Magnesium [periplasm] → ADP [cytosol] + H+ [cytosol] + Magnesium [cytosol] + Phosphate [cytosol] | several | 3.6.3.2 | WP_009495165.1 | -
Manganese (Mn+2) transport out via proton antiport (periplasm) | Mn2+ [cytosol] + H+ [periplasm] → H+ [cytosol] + Mn2+ [periplasm] | several | - | WP_009496754.1 | -
Nitrious oxide transport (diffusion) | Nitrous oxide [periplasm] ⇌ Nitrous oxide [cytosol] | several | - | none (spontaneous) | -
Sodium proton antiporter (H:NA is 2) (periplasm) | Sodium [cytosol] + 2 H+ [periplasm] → 2 H+ [cytosol] + Sodium [periplasm] | several | - | WP_009495638.1 | -
Ammonia reversible transport (periplasm) | Ammonium [periplasm] ⇌ Ammonium [cytosol] | several | - | none (spontaneous) | -
Nickle (Ni+2) transport out via proton antiport (periplasm) | Nickel [cytosol] + H+ [periplasm] → H+ [cytosol] + Nickel [periplasm] | several | - | WP_009496754.1 | -
NO transport (diffusion) | Nitric oxide [periplasm] ⇌ Nitric oxide [cytosol] | several | - | none (spontaneous) | -
Salmochelin S4 Fe III transport via ABC system periplasm | ATP [cytosol] + H2O [cytosol] + Salmochelin-S4-Fe-III [periplasm] → ADP [cytosol] + H+ [cytosol] + Phosphate [cytosol] + Salmochelin-S4-Fe-III [cytosol] | several | - | - | -
Salmochelin S4 Fe III reduction Fe III unloading | Reduced riboflavin + 2 Salmochelin-S4-Fe-III → 2 Fe2+ + 2 H+ + Riboflavin + 2 Salmochelin-S4 | cytosol | - | - | -
Iron (Fe+2) transport out via proton antiport (periplasm) | Fe2+ [cytosol] + H+ [periplasm] → H+ [cytosol] + Fe2+ [periplasm] | several | - | WP_009496754.1 | -
Salmochelin S4 transport secretion periplasm | H+ [periplasm] + Salmochelin-S4 [periplasm] → H+ [cytosol] + Salmochelin-S4 [extracellular space] | several | - | - | -
Sulfate transport in via proton symport (periplasm to cytoplasm) | H+ [periplasm] + Sulfate [periplasm] → H+ [cytosol] + Sulfate [cytosol] | several | - | - | -
Cadmium (Cd+2) transport out via proton antiport (periplasm) | Cadmium [cytosol] + H+ [periplasm] → H+ [cytosol] + Cadmium [periplasm] | several | - | WP_009496754.1 | -
Cadmium (+2) transport in via permease (no H+) | Cadmium [periplasm] → Cadmium [cytosol] | several | - | - | -
Copper (Cu+2) ABC transporter (periplasm) | ATP [cytosol] + Cu2+ [cytosol] + H2O [cytosol] → ADP [cytosol] + H+ [cytosol] + Phosphate [cytosol] + Cu2+ [periplasm] | several | 3.6.3.4 | WP_009492882.1 | -
Copper transport in via permease (no H+) | Cu2+ [periplasm] → Cu2+ [cytosol] | several | - | - | -
Zinc (Zn+2) transport out via proton antiport (periplasm) | Zinc [cytosol] + H+ [periplasm] → H+ [cytosol] + Zinc [periplasm] | several | - | WP_009496754.1 | -
Zinc (Zn+2) transport via ABC system (periplasm) | ATP [cytosol] + H2O [cytosol] + Zinc [periplasm] → ADP [cytosol] + H+ [cytosol] + Phosphate [cytosol] + Zinc [cytosol] | several | 3.6.3.5 | WP_009495571.1 and WP_009495573.1 and WP_009495575.1 | -

Genes: WP_009496754.1, WP_009492882.1, WP_081585286.1, WP_009495165.1, WP_009495638.1, WP_009495571.1, WP_009495573.1, WP_009495575.1